bin1 (pavan-kumar-s/community_modelling): L-arabinose degradation II
Organism: an organism or community that the file does not name
28 reactions and 13 genes.

1. Glycerol:NAD+ oxidoreductase (rxn00763_c0), EC 1.1.1.21, 1.1.1.139
   NAD + Glycerol <=> H+ + NADH + D-Glyceraldehyde  (cytosol)
   Genes: NODE_1_1124877_1125860 or NODE_1_970365_969364 or NODE_1_588820_589674 or NODE_1_857598_858713 or NODE_1_1128246_1127326 or NODE_12_80119_81090 or NODE_2_496515_497324
   KEGG R01036; MetaNetX MNXR95709

2. Glycerol:NADP+ oxidoreductase (rxn00765_c0), EC 1.1.1.21, 1.1.1.139
   NADP + Glycerol <=> H+ + NADPH + D-Glyceraldehyde  (cytosol)
   Genes: NODE_1_1124877_1125860 or NODE_1_588820_589674 or NODE_1_1128246_1127326 or NODE_11_164418_165431 or NODE_12_80119_81090 or NODE_2_496515_497324
   KEGG R01041; MetaNetX MNXR95711

3. Xylitol:NADP+ oxidoreductase (rxn01043_c0), EC 1.1.1.21, 1.1.1.139
   NADP + Xylitol <=> H+ + NADPH + Xylose  (cytosol)
   Genes: NODE_1_1124877_1125860 or NODE_1_588820_589674 or NODE_1_765590_766426 or NODE_1_1128246_1127326 or NODE_12_80119_81090 or NODE_2_496521_497324
   KEGG R01431; MetaNetX MNXR105261

4. L-Arabitol:NAD+ 1-oxidoreductase (rxn01290_c0), EC 1.1.1.21, 1.1.1.139
   NAD + L-Lyxitol <=> H+ + NADH + L-Arabinose  (cytosol)
   Genes: NODE_1_1124877_1125860 or NODE_1_588820_589674 or NODE_1_1128246_1127326 or NODE_12_80119_81090 or NODE_2_496515_497324
   KEGG R01758; MetaNetX MNXR107157

5. L-Arabitol:NADP+ 1-oxidoreductase (rxn01291_c0), EC 1.1.1.21, 1.1.1.139
   NADP + L-Lyxitol <=> H+ + NADPH + L-Arabinose  (cytosol)
   Genes: NODE_1_1124877_1125860 or NODE_1_588820_589674 or NODE_1_1128246_1127326 or NODE_12_80119_81090 or NODE_2_496515_497324
   KEGG R01759; MetaNetX MNXR107158

6. D-Glucitol:NADP+ 1-oxidoreductase (rxn01310_c0), EC 1.1.1.21, 1.1.1.139
   NADP + Sorbitol <=> H+ + D-Glucose + NADPH  (cytosol)
   Genes: NODE_1_1124877_1125860 or NODE_1_588820_589674 or NODE_1_1128246_1127326 or NODE_12_80119_81090 or NODE_2_496515_497324

7. L-arabinitol:NAD+ 4-oxidoreductase (L-xylulose-forming) (rxn01391_c0), EC 1.1.1.12
   NAD + L-Lyxitol <=> H+ + NADH + L-Lyxulose  (cytosol)
   Genes: NODE_2_263547_262789
   MetaNetX MNXR95187

8. Xylitol:NADP+ 4-oxidoreductase (L-xylulose-forming) (rxn01392_c0), EC 1.1.1.10
   NADP + Xylitol <=> H+ + NADPH + L-Lyxulose  (cytosol)
   Genes: NODE_2_472530_473123
   MetaNetX MNXR105265

9. Propane-1,2-diol:NAD+ 1-oxidoreductase (rxn01879_c0), EC 1.1.1.21, 1.1.1.139
   NADP + 1,2-Propanediol <=> H+ + NADPH + Lactaldehyde  (cytosol)
   Genes: NODE_1_1124877_1125860 or NODE_1_588820_589674 or NODE_1_1128246_1127326 or NODE_11_164397_165431 or NODE_12_80119_81090 or NODE_2_496515_497324
   KEGG R02259, R02577; MetaNetX MNXR107414

10. Lactaldehyde:NAD+ 1-oxidoreductase (rxn01835_c0), EC 1.1.1.21, 1.1.1.139
   NAD + Lactaldehyde <=> H+ + NADH + 2-Oxopropanal  (cytosol)
   Genes: NODE_1_1124877_1125860 or NODE_1_588820_589674 or NODE_1_1128246_1127326 or NODE_12_80119_81090 or NODE_2_496515_497324
   KEGG R02531, R10715; MetaNetX MNXR95715

11. (R)-Lactaldehyde:NAD+ oxidoreductase (rxn01831_c0), EC 1.1.1.21, 1.1.1.139
   NAD + D-Lactaldehyde <=> H+ + NADH + 2-Oxopropanal  (cytosol)
   Genes: NODE_1_1124877_1125860 or NODE_1_588820_589674 or NODE_1_765590_766426 or NODE_1_1128246_1127326 or NODE_12_80119_81090 or NODE_2_496521_497324
   KEGG R02527; MetaNetX MNXR101008

12. Lactaldehyde:NAD+ 1-oxidoreductase (rxn15341_c0), EC 1.1.1.21, 1.1.1.139
   NAD + L-Lactaldehyde <=> H+ + NADH + 2-Oxopropanal  (cytosol)
   Genes: NODE_1_1124877_1125860 or NODE_1_588820_589674 or NODE_1_1128246_1127326 or NODE_12_80119_81090 or NODE_2_496515_497324

13. Alditol:NAD+ 1-oxidoreductase (rxn06252_c0), EC 1.1.1.21, 1.1.1.139
   NAD + Alditol <=> H+ + NADH + Aldose  (cytosol)
   Genes: NODE_1_1124877_1125860 or NODE_1_588820_589674 or NODE_1_1128246_1127326 or NODE_12_80119_81090 or NODE_2_496515_497324
   KEGG R02819; MetaNetX MNXR107749

14. Alditol:NADP+ 1-oxidoreductase (rxn06253_c0), EC 1.1.1.21, 1.1.1.139
   NADP + Alditol <=> H+ + NADPH + Aldose  (cytosol)
   Genes: NODE_1_1124877_1125860 or NODE_1_588820_589674 or NODE_1_1128246_1127326 or NODE_12_80119_81090 or NODE_2_496515_497324
   KEGG R02820; MetaNetX MNXR107750

15. galactitol:NAD+ 1-oxidoreductase (rxn11551_c0), EC 1.1.1.21, 1.1.1.139
   H+ + NADH + Galactose <=> NAD + Dulcose  (cytosol)
   Genes: NODE_1_1124877_1125860 or NODE_1_588820_589674 or NODE_1_1128246_1127326 or NODE_12_80119_81090 or NODE_2_496515_497324
   KEGG R01093; MetaNetX MNXR106821

16. galactitol:NADP+ 1-oxidoreductase (rxn11552_c0), EC 1.1.1.21, 1.1.1.139
   H+ + NADPH + Galactose <=> NADP + Dulcose  (cytosol)
   Genes: NODE_1_1124877_1125860 or NODE_1_588820_589674 or NODE_1_1128246_1127326 or NODE_12_80119_81090 or NODE_2_496515_497324
   KEGG R01095; MetaNetX MNXR100003

17. galactitol:NAD+ 1-oxidoreductase (rxn15122_c0), EC 1.1.1.21, 1.1.1.139
   H+ + NADH + beta D-Galactose <=> NAD + Dulcose  (cytosol)
   Genes: NODE_1_1124877_1125860 or NODE_1_588820_589674 or NODE_1_1128246_1127326 or NODE_12_80119_81090 or NODE_2_496515_497324

18. galactitol:NAD+ 1-oxidoreductase (rxn15123_c0), EC 1.1.1.21, 1.1.1.139
   H+ + NADH + alpha-D-Galactose <=> NAD + Dulcose  (cytosol)
   Genes: NODE_1_1124877_1125860 or NODE_1_588820_589674 or NODE_1_1128246_1127326 or NODE_12_80119_81090 or NODE_2_496515_497324

19. galactitol:NADP+ 1-oxidoreductase (rxn15126_c0), EC 1.1.1.21, 1.1.1.139
   H+ + NADPH + beta D-Galactose <=> NADP + Dulcose  (cytosol)
   Genes: NODE_1_1124877_1125860 or NODE_1_588820_589674 or NODE_1_1128246_1127326 or NODE_12_80119_81090 or NODE_2_496515_497324

20. galactitol:NADP+ 1-oxidoreductase (rxn15127_c0), EC 1.1.1.21, 1.1.1.139
   H+ + NADPH + alpha-D-Galactose <=> NADP + Dulcose  (cytosol)
   Genes: NODE_1_1124877_1125860 or NODE_1_588820_589674 or NODE_1_1128246_1127326 or NODE_12_80119_81090 or NODE_2_496515_497324

21. xylitol:NADP+ oxidoreductase (rxn15189_c0), EC 1.1.1.21, 1.1.1.139
   NADP + Xylitol <=> H+ + NADPH + alpha-D-Xylose  (cytosol)
   Genes: NODE_1_1124877_1125860 or NODE_1_588820_589674 or NODE_1_765590_766426 or NODE_1_1128246_1127326 or NODE_12_80119_81090 or NODE_2_496521_497324

22. xylitol:NADP+ oxidoreductase (rxn15190_c0), EC 1.1.1.21, 1.1.1.139
   NADP + Xylitol <=> H+ + NADPH + beta-D-Xylose  (cytosol)
   Genes: NODE_1_1124877_1125860 or NODE_1_588820_589674 or NODE_1_765590_766426 or NODE_1_1128246_1127326 or NODE_12_80119_81090 or NODE_2_496521_497324

23. L-Arabitol:NAD+ 1-oxidoreductase (rxn15238_c0), EC 1.1.1.21, 1.1.1.139
   NAD + L-Lyxitol <=> H+ + NADH + beta-L-Arabinose  (cytosol)
   Genes: NODE_1_1124877_1125860 or NODE_1_588820_589674 or NODE_1_1128246_1127326 or NODE_12_80119_81090 or NODE_2_496515_497324

24. L-Arabitol:NADP+ 1-oxidoreductase (rxn15240_c0), EC 1.1.1.21, 1.1.1.139
   NADP + L-Lyxitol <=> H+ + NADPH + beta-L-Arabinose  (cytosol)
   Genes: NODE_1_1124877_1125860 or NODE_1_588820_589674 or NODE_1_1128246_1127326 or NODE_12_80119_81090 or NODE_2_496515_497324

25. L-Arabitol:NAD+ 1-oxidoreductase (rxn15239_c0), EC 1.1.1.21, 1.1.1.139
   NAD + L-Lyxitol <=> H+ + NADH + alpha-L-Arabinose  (cytosol)
   Genes: NODE_1_1124877_1125860 or NODE_1_588820_589674 or NODE_1_1128246_1127326 or NODE_12_80119_81090 or NODE_2_496515_497324

26. L-Arabitol:NADP+ 1-oxidoreductase (rxn15241_c0), EC 1.1.1.21, 1.1.1.139
   NADP + L-Lyxitol <=> H+ + NADPH + alpha-L-Arabinose  (cytosol)
   Genes: NODE_1_1124877_1125860 or NODE_1_588820_589674 or NODE_1_1128246_1127326 or NODE_12_80119_81090 or NODE_2_496515_497324

27. Propane-1,2-diol:NAD+ 1-oxidoreductase (rxn15345_c0), EC 1.1.1.21, 1.1.1.139
   NADP + (2S)-propane-1,2-diol <=> H+ + NADPH + L-Lactaldehyde  (cytosol)
   Genes: NODE_1_1124877_1125860 or NODE_1_588820_589674 or NODE_1_1128246_1127326 or NODE_11_164397_165431 or NODE_12_80119_81090 or NODE_2_496515_497324

28. Propane-1,2-diol:NAD+ 1-oxidoreductase (rxn15346_c0), EC 1.1.1.21, 1.1.1.139
   NADP + (R)-1,2-Propanediol <=> H+ + NADPH + D-Lactaldehyde  (cytosol)
   Genes: NODE_1_1124877_1125860 or NODE_1_588820_589674 or NODE_1_1128246_1127326 or NODE_12_80119_81090 or NODE_2_496515_497324